Peptidoglycan biosynthesis in Psychrobacter arcticus (strain DSM 17307 / 273-4)
Subsystem of Path2Models BMID000000141707, a genome-scale metabolic model of Psychrobacter arcticus (strain DSM 17307 / 273-4). It holds 14 reactions and 20 genes.
The model assigns no subsystems; reactions are grouped by the KEGG pathway of their KEGG reaction, so a group may be only a fragment of its pathway. Arrows are two-way because the pipeline did not curate directions.

reaction | equation | compartment | EC | gene rule | PMID
MNXR5251_i: UDP-N-acetylmuramoyl-L-alanyl-D-glutamyl-meso-2,6-diaminoheptanedioate:D-alanyl-D-alanine ligase(ADP-forming) | H(+) + UDP-N-acetylmuramoyl-L-alanyl-D-glutamyl-6-carboxy-L-lysyl-D-alanyl-D-alanine + ADP + phosphate <-> UDP-N-acetylmuramoyl-L-alanyl-D-gamma-glutamyl-meso-2,6-diaminoheptanedioate(4-) + ATP + D-alanyl-D-alanine | intracellular | 6.3.2.10, 6.3.2.15 | Psyc_2052 or MetaCyc_GI3A_2103_MONOMER | -
MNXR614_i: D-alanine:D-alanine ligase (ADP-forming) | H(+) + D-alanyl-D-alanine + ADP + phosphate <-> 2 D-alanine zwitterion + ATP | intracellular | 6.3.2.4 | Psyc_1749 or MetaCyc_GI3A_1792_MONOMER | -
MNXR56012_i: UDP-N-acetylmuramoyl-L-alanyl-D-glutamyl-L-lysine:alanyl-D-alanine ligase (ADP-forming) | H(+) + ADP + UDP-N-acetyl-alpha-D-muramoyl-L-alanyl-gamma-D-glutamyl-L-lysyl-D-alanyl-D-alanine + phosphate <-> ATP + D-alanyl-D-alanine + UDP-N-acetylmuramoyl-L-alanyl-D-gamma-glutamyl-L-lysine(3-) | intracellular | 6.3.2.10 | Psyc_2052 | -
MNXR5186_i: UDP-N-acetylmuramoyl-L-alanyl-D-glutamate:(L)-meso-2,6-diaminoheptanedioate gamma-ligase (ADP-forming) | H(+) + UDP-N-acetylmuramoyl-L-alanyl-D-gamma-glutamyl-meso-2,6-diaminoheptanedioate(4-) + ADP + phosphate <-> ATP + meso-2,6-diaminopimelic acid dizwitterion + UDP-N-acetylmuramoyl-L-alanyl-D-glutamate(4-) | intracellular | 6.3.2.13 | Psyc_2053 or MetaCyc_GI3A_2104_MONOMER | -
MNXR5205_i: UDP-N-acetylmuramoyl-L-alanine:D-glutamate ligase(ADP-forming) | H(+) + ADP + phosphate + UDP-N-acetylmuramoyl-L-alanyl-D-glutamate(4-) <-> UDP-N-acetylmuramoyl-L-alaninate(3-) + ATP + D-glutamate | intracellular | 6.3.2.9 | Psyc_2040 or MetaCyc_GI3A_2090_MONOMER | -
MNXR55986_i: UDP-N-acetylmuramate:L-alanine ligase (ADP-forming) | H(+) + UDP-N-acetylmuramoyl-L-alaninate(3-) + ADP + phosphate <-> ATP + L-alanine zwitterion + UDP-N-acetyl-alpha-D-muramate | intracellular | 6.3.2.8 | Psyc_1750 or MetaCyc_GI3A_1793_MONOMER | -
MNXR56251_i: UDP-N-acetylmuramate:NADP+ oxidoreductase | H(+) + NADH(2-) + UDP-N-acetyl-3-O-(1-carboxylatovinyl)-alpha-D-glucosamine <-> UDP-N-acetyl-alpha-D-muramate + NAD(+) | intracellular | 1.1.1.158 | Psyc_0948 | -
MNXR55988_i: UDP-N-acetylmuramate:NADP+ oxidoreductase | H(+) + UDP-N-acetyl-3-O-(1-carboxylatovinyl)-alpha-D-glucosamine + NADPH <-> NADP(+) + UDP-N-acetyl-alpha-D-muramate | intracellular | 1.1.1.158 | Psyc_0948 or MetaCyc_GI3A_977_MONOMER | -
MNXR56541_i: undecaprenyl-diphosphate phosphohydrolase | H2O + Undecaprenyl diphosphate <-> H(+) + ditrans,octacis-undecaprenyl phosphate + phosphate | intracellular | 3.6.1.27 | Psyc_1705 or MetaCyc_GI3A_1748_MONOMER | -
MNXR59903_i: UDPMurAc(oyl-L-Ala-D-gamma-Glu-L-Lys-D-Ala-D-Ala):undecaprenyl-phosphate phospho-N-acetylmuramoyl-pentapeptide-transferase | undecaprenyldiphosphonato-N-acetylmuramoyl-L-alanyl-D-gamma-glutamyl-L-lysyl-D-alanyl-D-alanine + UMP(2-) <-> UDP-N-acetyl-alpha-D-muramoyl-L-alanyl-gamma-D-glutamyl-L-lysyl-D-alanyl-D-alanine + ditrans,octacis-undecaprenyl phosphate | intracellular | 2.7.8.13 | Psyc_2051 | -
MNXR36199_i: UDP-N-acetylmuramoyl-L-alanyl-gamma-D-glutamyl-meso-2,6-diaminopimeloyl-D-alanyl-D-alanine:undecaprenyl-phosphate phospho-N-acetylmuramoyl-pentapeptide-transferase | UDP-N-acetylmuramoyl-L-alanyl-D-glutamyl-6-carboxy-L-lysyl-D-alanyl-D-alanine + ditrans,octacis-undecaprenyl phosphate <-> N-acetylmuramoyl-L-alanyl-D-glutamyl-meso-2,6-diaminopimelyl-D-alanyl-D-alanine-diphosphoundecaprenol + UMP(2-) | intracellular | 2.7.8.13 | Psyc_2051 or MetaCyc_GI3A_2102_MONOMER | -
MNXR55985_i: UDP-N-acetyl-D-glucosamine:undecaprenyl-diphospho-N-acetylmuramoyl-L-alanyl-gamma-D-glutamyl-meso-2,6-diaminopimeloyl-D-alanyl-D-alanine 4-beta-N-acetylglucosaminlytransferase | H(+) + N-acetylmuramoyl-L-alanyl-D-glutamyl-meso-2,6-diaminopimelyl-D-alanyl-D-alanine-diphosphoundecaprenyl-N-acetylglucosamine + UDP <-> N-acetylmuramoyl-L-alanyl-D-glutamyl-meso-2,6-diaminopimelyl-D-alanyl-D-alanine-diphosphoundecaprenol + UDP-N-acetyl-alpha-D-glucosamine(2-) | intracellular | 2.4.1.227 | Psyc_1751 or MetaCyc_GI3A_1794_MONOMER | -
MNXR55980_i: Phosphoenolpyruvate:UDP-N-acetyl-D-glucosamine 1-carboxyvinyl-transferase | UDP-N-acetyl-alpha-D-glucosamine(2-) + phosphoenolpyruvate <-> UDP-N-acetyl-3-O-(1-carboxylatovinyl)-alpha-D-glucosamine + phosphate | intracellular | 2.5.1.7 | Psyc_1904 or MetaCyc_GI3A_1949_MONOMER | -
MNXR55984_i: UDP-N-acetyl-D-glucosamine:N-acetyl-alpha-D-muramyl(oyl-L-Ala-gamma-D-Glu-L-Lys-D-Ala-D-Ala)-diphosphoundecaprenol 4-beta-N-acetylglucosaminlytransferase | H(+) + undecaprenyldiphosphonato-N-acetyl-(N-acetylglucosaminyl)muramoyl-L-alanyl-gamma-D-glutamyl-L-lysyl-D-alanyl-D-alanine + UDP <-> undecaprenyldiphosphonato-N-acetylmuramoyl-L-alanyl-D-gamma-glutamyl-L-lysyl-D-alanyl-D-alanine + UDP-N-acetyl-alpha-D-glucosamine(2-) | intracellular | 2.4.1.227 | Psyc_1751 or MetaCyc_GI3A_1794_MONOMER | -